Organism: Homo sapiens
Category: Metabolic

## Reactions
1. NADH + Dihydroxyacetone phosphate + Hydrogen Ion => NAD + Glycerol 3-phosphate; enzyme: Glycerol-3-phosphate dehydrogenase [NAD(+)], cytoplasmic (GPD1)
2. Myristoleoyl-CoA + Glycerol 3-phosphate => Coenzyme A + LPA(14:1(9Z)/0:0); enzyme: Glycerol-3-phosphate acyltransferase 1, mitochondrial (GPAM)
3. LPA(14:1(9Z)/0:0) + Palmitoleyl-CoA => Coenzyme A + PA(14:1(9Z)/16:1(9Z)); enzyme: 1-acyl-sn-glycerol-3-phosphate acyltransferase alpha (AGPAT1)
4. PA(14:1(9Z)/16:1(9Z)) + Water => Phosphate + DG(14:1(9Z)/16:1(9Z)/0:0); enzyme: Phosphatidate phosphatase LPIN1 (LPIN1)
5. Nervonoyl-CoA + DG(14:1(9Z)/16:1(9Z)/0:0) => Coenzyme A + TG(14:1(9Z)/16:1(9Z)/24:1(15Z)); enzyme: Diacylglycerol O-acyltransferase 1 (DGAT1)

## Linked pathways
Glycolysis via Dihydroxyacetone phosphate

## Proteins
Glycerol-3-phosphate acyltransferase 1, mitochondrial (GPAM, Q9HCL2); Glycerol-3-phosphate dehydrogenase [NAD(+)], cytoplasmic (GPD1, P21695); 1-acyl-sn-glycerol-3-phosphate acyltransferase alpha (AGPAT1, Q99943); Diacylglycerol O-acyltransferase 1 (DGAT1, O75907); Phosphatidate phosphatase LPIN1 (LPIN1, Q14693)

## Metabolites
Coenzyme A; DG(14:1(9Z)/16:1(9Z)/0:0); Dihydroxyacetone phosphate; Glycerol 3-phosphate; Hydrogen Ion; LPA(14:1(9Z)/0:0); Myristoleoyl-CoA; NAD; NADH; Nervonoyl-CoA; PA(14:1(9Z)/16:1(9Z)); Palmitoleyl-CoA; Phosphate; TG(14:1(9Z)/16:1(9Z)/24:1(15Z)); Water

## Description
A triglyceride (TG, triacylglycerol, TAG, or triacylglyceride) is an ester derived from glycerol and three fatty acids. Triglycerides are the main constituents of body fat in humans and other animals, as well as vegetable fat. They are also present in the blood to enable the bidirectional transference of adipose fat and blood glucose from the liver, and are a major component of human skin oils. (Wikipedia) De novo biosynthesis of triglycerides is also known as the phosphatidic acid pathway, and it is mainly associated with the liver and adipose tissue. All membrane-localized enzymes are coloured dark green in the image. First, dihydroxyacetone phosphate (or glycerone phosphate) from glycolysis is used by the cytosolic enzyme glycerol-3-phosphate dehydrogenase [NAD(+)] to synthesize sn-glycerol 3-phosphate. Second, the mitochondrial outer membrane enzyme glycerol-3-phosphate acyltransferase esterifies an acyl-group to the sn-1 position of sn-glycerol 3-phosphate to form 1-acyl-sn-glycerol 3-phosphate (lysophosphatidic acid or LPA). The next three steps are localized to the endoplasmic reticulum membrane. The enzyme 1-acyl-sn-glycerol-3-phosphate acyltransferase converts LPA into phosphatidic acid (1,2-diacyl-sn-glycerol 3-phosphate) by esterifying an acyl-group to the sn-2 position of the glycerol backbone. Next, magnesium-dependent phosphatidate phosphatase catalyzes the conversion of phosphatidic acid into diacylglycerol. Last, the enzyme diacylglycerol O-acyltransferase synthesizes triacylglycerol from diacylglycerol and a fatty acyl-CoA.

## References
PMID 18238778, PMID 21873652, PMID 16214399, PMID 8944226, PMID 24549054, PMID 7772607, PMID 14702039, PMID 17974005

Pathway: De Novo Triacylglycerol Biosynthesis TG(14:1(9Z)/16:1(9Z)/24:1(15Z)) (SMP0020806, PW021681)